1238993.3 (emmamglass/Bacterial_Pathogens_GENRE_Database): Nicotinate and nicotinamide metabolism
Organism: Mycoplasmoides pneumoniae M129-B7
10 reactions and 8 genes.
The model file names no subsystems; reactions are grouped by the subsystem or pathway that their identifiers have in BiGG, VMH, KEGG or MetaCyc, so a group may be only a fragment of its pathway.
The model names genes by KEGG entries, such as mpn:MPN062. These are probably homologs, not this organism's own genes.

reaction | equation | compartment | EC | gene rule | PMID
rxn01647_c: Nicotinate D-ribonucleoside:orthophosphate ribosyltransferase | Nicotinate D-ribonucleoside + Phosphate <=> Niacin + H+ + Ribose 1-phosphate | cytosol | 2.4.2.1 | mpn:MPN062 | -
rxn31946_c: Nicotinate Phosphoribosyltransferase | PPi + Nicotinate ribonucleotide <=> PRPP + Niacin | cytosol | 2.4.2.11 | aaxa:NCTC10138_01451 | -
rxn00941_c: Nicotinamide-D-Ribonucleotide:Diphosphate Phospho-Alpha-D-Ribosyltransferase | PRPP + Nicotinamide => PPi + Nicotinamide ribonucleotide | cytosol | 2.4.2.12 | mpn:MPN047 | -
rxn01669_c: Nicotinamide-D-ribonucleotide amidohydrolase | Nicotinamide ribonucleotide + H2O <=> Nicotinate ribonucleotide + NH3 | cytosol | 3.5.1.42 | mpn:MPN254 | -
rxn35310_c: Atp:Nicotinamide-Nucleotide Adenylyltransferase, Nucleus | ATP + Nicotinate ribonucleotide => PPi + Deamido-NAD | cytosol | 2.7.7.1, 2.7.7.18 | smf:Smon_0517 or mpn:MPN336 | -
rxn32216_c: Nad(+) Synthetase | Deamido-NAD + ATP + NH3 => NAD + PPi + AMP + 2 H+ | cytosol | 6.3.1.5, 6.3.5.1 | mpn:MPN562 | -
rxn35311_c: Atp:Nicotinamide-Nucleotide Adenylyltransferase, Nucleus | ATP + Nicotinamide ribonucleotide <=> NAD + PPi | cytosol | 2.7.7.1, 2.7.7.18 | smf:Smon_0517 or mpn:MPN336 | -
rxn01671_c: ATP:N-ribosylnicotinamide 5'-phosphotransferase | ATP + N-Ribosylnicotinamide <=> ADP + H+ + Nicotinamide ribonucleotide | cytosol | 2.7.1.22 | smf:Smon_0517 | -
rxn01646_c: N-Ribosylnicotinamide:orthophosphate ribosyltransferase | N-Ribosylnicotinamide + Phosphate <=> Nicotinamide + H+ + Ribose 1-phosphate | cytosol | 2.4.2.1 | mpn:MPN062 | -
rxn38696_c: Rxnbwi-19.X | ATP + NAD <=> NADP + ADP + H+ | cytosol | 2.7.1.23 | mpn:MPN267 | -